Pathway: Metabolic pathways - Thermoactinomyces vulgaris (part 4 of 6)
KEGG pathway tvu01100
Organism: Thermoactinomyces vulgaris (Prokaryotes > Bacteria > Bacilli > Thermoactinomyces)
Projected from a reference pathway through KEGG orthologs, so not all of it need apply to this organism.

Semi-phosphorylative Entner-Doudoroff pathway, gluconate => glycerate-3P (module M00308, partly present)
3. 2-Dehydro-3-deoxy-6-phospho-D-gluconate <=> D-Glyceraldehyde 3-phosphate + Pyruvate (R05605, EC 4.1.2.14). Catalysed by 2-dehydro-3-deoxyphosphogluconate aldolase / (4S)-4-hydroxy-2-oxoglutarate aldolase: AB849_000505, AB849_007465.
4. D-Glyceraldehyde 3-phosphate <=> 3-Phospho-D-glyceroyl phosphate. Reaction R01061 (gap, AB849_001035), as in step 6 of module M00001. Alternatively: Reaction R01063 (AB849_001035), as in step 6 of module M00001.
5. 3-Phospho-D-glyceroyl phosphate <=> 3-Phospho-D-glycerate. Reaction R01512 (AB849_006015), as in step 7 of module M00001.

Cysteine biosynthesis, methionine => cysteine (module M00609, partly present)
1. L-Methionine <=> S-Adenosyl-L-methionine. Reaction R00177 (AB849_005600), as in step 1 of module M00034.
2. S-Adenosyl-L-methionine <=> S-Adenosyl-L-homocysteine (R10404, EC 2.1.1.-). Catalysed by putative AdoMet-dependent methyltransferase: AB849_000435.
3. S-Adenosyl-L-homocysteine <=> S-Ribosyl-L-homocysteine. S-Adenosyl-L-homocysteine + H2O <=> S-Ribosyl-L-homocysteine + Adenine (R00194, EC 3.2.2.9). Catalysed by adenosylhomocysteine nucleosidase: AB849_007690.
4. S-Ribosyl-L-homocysteine <=> L-Homocysteine. Reaction R01291. No gene is listed for this step.
5. L-Homocysteine <=> L-Cystathionine. O-Acetyl-L-serine + L-Homocysteine <=> L-Cystathionine + Acetate (R10305, EC 2.5.1.134). Catalysed by cystathionine beta-synthase (O-acetyl-L-serine): cysK (AB849_002180).
6. L-Cystathionine <=> L-Cysteine. L-Cystathionine + H2O <=> L-Cysteine + Ammonia + 2-Oxobutanoate (R01001, EC 4.4.1.1). Catalysed by cystathionine gamma-lyase / homocysteine desulfhydrase: AB849_002175.

Pyrimidine deoxyribonucleotide biosynthesis, UDP => dTTP (module M00938, partly present)
1. UDP <=> dUDP. Reaction R02018 (AB849_011690, AB849_012670, AB849_000040, AB849_010040, AB849_011685, AB849_013210), as in step 7 of module M00053.
2. dUDP <=> dUTP. Reaction R02331 (AB849_011960), as in step 8 of module M00053.
3. dUTP <=> dUMP. dUTP + H2O <=> dUMP + Diphosphate (R02100, EC 3.6.1.23). Catalysed by dUTP diphosphatase: AB849_010395.
4. dUMP <=> dTMP. Reaction R02101 or R06613. No gene is listed for this step.
5. dTMP <=> dTDP. ATP + dTMP <=> ADP + dTDP (R02094, EC 2.7.4.9). Catalysed by dTMP kinase: AB849_004460.
6. dTDP <=> dTTP. ATP + dTDP <=> ADP + dTTP (R02093, EC 2.7.4.6). Catalysed by nucleoside-diphosphate kinase: AB849_011960.

NAD biosynthesis, tryptophan => quinolinate => NAD (module M00912, partly present)
1. L-Tryptophan <=> L-Formylkynurenine. Reaction R00678. No gene is listed for this step.
2. L-Formylkynurenine <=> L-Kynurenine. L-Formylkynurenine + H2O <=> Formate + L-Kynurenine (R01959, EC 3.5.1.9). Catalysed by arylformamidase: kynB (AB849_001365), AB849_012750.
3. L-Kynurenine <=> 3-Hydroxy-L-kynurenine. Reaction R01960. No gene is listed for this step.
4. 3-Hydroxy-L-kynurenine <=> 3-Hydroxyanthranilate. 3-Hydroxy-L-kynurenine + H2O <=> 3-Hydroxyanthranilate + L-Alanine (R02668, EC 3.7.1.3). Catalysed by kynureninase: kynU (AB849_001370).
5. 3-Hydroxyanthranilate <=> 2-Amino-3-carboxymuconate semialdehyde. Reaction R02665. No gene is listed for this step.
6. 2-Amino-3-carboxymuconate semialdehyde <=> Quinolinate. Quinolinate + H2O <=> 2-Amino-3-carboxymuconate semialdehyde (R04293). Non-enzymatic.
7. Quinolinate <=> Nicotinate D-ribonucleotide. Reaction R03348 (nadC), as in step 3 of module M00115.
8. Nicotinate D-ribonucleotide <=> Deamino-NAD+. Reaction R03005 (AB849_008620), as in step 4 of module M00115.
9. Deamino-NAD+ <=> NAD+. Reaction R00189 (AB849_012890), as in step 5 of module M00115.

Tyrosine degradation, tyrosine => homogentisate (module M00044, partly present)
1. L-Tyrosine <=> 3-(4-Hydroxyphenyl)pyruvate. L-Tyrosine + 2-Oxoglutarate <=> 3-(4-Hydroxyphenyl)pyruvate + L-Glutamate (R00734, EC 2.6.1.1, 2.6.1.9). Catalysed by aspartate aminotransferase: AB849_011600; histidinol-phosphate aminotransferase: AB849_011915. Alternatively: L-Tyrosine + H2O + Oxygen <=> 3-(4-Hydroxyphenyl)pyruvate + Ammonia + Hydrogen peroxide (R00729, EC 1.4.3.2). Catalysed by L-amino-acid oxidase: AB849_001750.
2. 3-(4-Hydroxyphenyl)pyruvate <=> Homogentisate. 3-(4-Hydroxyphenyl)pyruvate + Oxygen <=> Homogentisate + CO2 (R02521, EC 1.13.11.27). Catalysed by 4-hydroxyphenylpyruvate dioxygenase: hppD (AB849_008925).
3. Homogentisate <=> 4-Maleylacetoacetate. Homogentisate + Oxygen <=> 4-Maleylacetoacetate (R02519, EC 1.13.11.5). Catalysed by homogentisate 1,2-dioxygenase: AB849_012800.
4. 4-Maleylacetoacetate <=> 4-Fumarylacetoacetate. Reaction R03181. No gene is listed for this step.
5. 4-Fumarylacetoacetate <=> Acetoacetate + Fumarate. Reaction R01364. No gene is listed for this step.

Menaquinone biosynthesis, futalosine pathway (module M00930, partly present)
1. Chorismate <=> 3-[(1-Carboxyvinyl)oxy]benzoate. Reaction R10666. No gene is listed for this step.
2. 3-[(1-Carboxyvinyl)oxy]benzoate <=> 6-Amino-6-deoxyfutalosine. S-Adenosyl-L-methionine + 3-[(1-Carboxyvinyl)oxy]benzoate + H2O <=> 6-Amino-6-deoxyfutalosine + L-Methionine + HCO3- (R10667, EC 2.5.1.120). Catalysed by aminodeoxyfutalosine synthase: mqnE (AB849_002130).
3. 6-Amino-6-deoxyfutalosine <=> Futalosine. Reaction R10695. No gene is listed for this step.
4. Futalosine <=> Dehypoxanthine futalosine. Futalosine + H2O <=> Dehypoxanthine futalosine + Hypoxanthine (R08587, EC 3.2.2.26). Catalysed by futalosine hydrolase: AB849_006265.
5. Dehypoxanthine futalosine <=> Cyclic dehypoxanthine futalosine. Dehypoxanthine futalosine + S-Adenosyl-L-methionine <=> Cyclic dehypoxanthine futalosine + 5'-Deoxyadenosine + L-Methionine (R08588, EC 1.21.98.1). Catalysed by cyclic dehypoxanthinyl futalosine synthase: mqnC (AB849_001005).
6. Cyclic dehypoxanthine futalosine <=> 1,4-Dihydroxy-6-naphthoate. Cyclic dehypoxanthine futalosine <=> 1,4-Dihydroxy-6-naphthoate + Glycerone (R08589, EC 4.1.99.29). Catalysed by 5,8-dihydroxy-2-naphthoate synthase: AB849_006270.

Phenylalanine biosynthesis, chorismate => phenylpyruvate => phenylalanine (module M00024, partly present)
1. Chorismate <=> Prephenate (R01715, EC 5.4.99.5). Catalysed by chorismate mutase: AB849_012945; 3-deoxy-7-phosphoheptulonate synthase / chorismate mutase: aroF.
2. Prephenate <=> Phenylpyruvate. Prephenate <=> Phenylpyruvate + H2O + CO2 (R01373, EC 4.2.1.51). Catalysed by prephenate dehydratase: pheA (AB849_012930).
3. Phenylpyruvate <=> L-Phenylalanine. L-Phenylalanine + 2-Oxoglutarate <=> Phenylpyruvate + L-Glutamate (R00694, EC 2.6.1.1, 2.6.1.9). Catalysed by aspartate aminotransferase: AB849_011600; histidinol-phosphate aminotransferase: AB849_011915.

C1-unit interconversion, prokaryotes (module M00140, partly present)
1. Tetrahydrofolate <=> 5,10-Methylenetetrahydrofolate. 5,10-Methylenetetrahydrofolate + Glycine + H2O <=> Tetrahydrofolate + L-Serine (R00945, EC 2.1.2.1). Catalysed by glycine hydroxymethyltransferase: AB849_005345.
2. 5,10-Methylenetetrahydrofolate <=> 5,10-Methenyltetrahydrofolate. 5,10-Methylenetetrahydrofolate + NADP+ <=> 5,10-Methenyltetrahydrofolate + NADPH (R01220, EC 1.5.1.5). Catalysed by methylenetetrahydrofolate dehydrogenase (NADP+) / methenyltetrahydrofolate cyclohydrolase: folD (AB849_012520).
3. 5,10-Methenyltetrahydrofolate <=> 10-Formyltetrahydrofolate. 5,10-Methenyltetrahydrofolate + H2O <=> 10-Formyltetrahydrofolate + H+ (R01655, EC 3.5.4.9). Catalysed by methylenetetrahydrofolate dehydrogenase (NADP+) / methenyltetrahydrofolate cyclohydrolase: folD.
4. 10-Formyltetrahydrofolate <=> Tetrahydrofolate. Reaction R00943. No gene is listed for this step.

Propanoyl-CoA metabolism, propanoyl-CoA => succinyl-CoA (module M00741, partly present)
1. Propanoyl-CoA <=> (S)-Methylmalonyl-CoA. ATP + Propanoyl-CoA + HCO3- <=> ADP + Orthophosphate + (S)-Methylmalonyl-CoA (R01859, EC 6.4.1.3). Catalysed by propionyl-CoA carboxylase beta subunit: AB849_012355.
2. (S)-Methylmalonyl-CoA <=> (R)-Methylmalonyl-CoA. (R)-Methylmalonyl-CoA <=> (S)-Methylmalonyl-CoA (R02765, EC 5.1.99.1). Catalysed by methylmalonyl-CoA/ethylmalonyl-CoA epimerase: mce (AB849_012360).
3. (R)-Methylmalonyl-CoA <=> Succinyl-CoA (R00833, EC 5.4.99.2). Catalysed by methylmalonyl-CoA mutase, N-terminal domain: AB849_012370; methylmalonyl-CoA mutase, C-terminal domain: AB849_012365.

Isoleucine biosynthesis, pyruvate => 2-oxobutanoate (module M00535, partly present)
1. Pyruvate <=> (R)-2-Methylmalate. Reaction R07399. No gene is listed for this step.
2. (R)-2-Methylmalate <=> 2-Methylmaleate. (R)-2-Methylmalate <=> 2-Methylmaleate + H2O (R03896, EC 4.2.1.35). Catalysed by 3-isopropylmalate/(R)-2-methylmalate dehydratase large subunit: leuC; 3-isopropylmalate/(R)-2-methylmalate dehydratase small subunit: leuD.
3. 2-Methylmaleate <=> D-erythro-3-Methylmalate. 2-Methylmaleate + H2O <=> D-erythro-3-Methylmalate (R03898, EC 4.2.1.35). Catalysed by 3-isopropylmalate/(R)-2-methylmalate dehydratase large subunit: leuC; 3-isopropylmalate/(R)-2-methylmalate dehydratase small subunit: leuD.
4. D-erythro-3-Methylmalate <=> 2-Oxobutanoate. 2-Oxobutanoate + CO2 + NADH + H+ <=> D-erythro-3-Methylmalate + NAD+ (R00994, EC 1.1.1.85). Catalysed by 3-isopropylmalate dehydrogenase: leuB.

UDP-ManNAc3NAcA biosynthesis, UDP-GlcNAc => UDP-ManNAc3NAcA (module M01035, partly present)
1. UDP-N-acetyl-alpha-D-glucosamine <=> UDP-N-acetyl-2-amino-2-deoxy-D-glucuronate. UDP-N-acetyl-alpha-D-glucosamine + 2 NAD+ + H2O <=> UDP-N-acetyl-2-amino-2-deoxy-D-glucuronate + 2 NADH + 2 H+ (R00421, EC 1.1.1.136). Catalysed by UDP-N-acetyl-D-glucosamine dehydrogenase: AB849_005530.
2. UDP-N-acetyl-2-amino-2-deoxy-D-glucuronate <=> UDP-2-acetamido-2-deoxy-alpha-D-ribo-hex-3-uluronate. UDP-N-acetyl-2-amino-2-deoxy-D-glucuronate + NAD+ <=> UDP-2-acetamido-2-deoxy-alpha-D-ribo-hex-3-uluronate + NADH + H+ (R10140, EC 1.1.1.335). Catalysed by UDP-N-acetyl-2-amino-2-deoxyglucuronate dehydrogenase: AB849_005520.
3. UDP-2-acetamido-2-deoxy-alpha-D-ribo-hex-3-uluronate <=> UDP-2-acetamido-3-amino-2,3-dideoxy-alpha-D-glucuronate. Reaction R10141. No gene is listed for this step.
4. UDP-2-acetamido-3-amino-2,3-dideoxy-alpha-D-glucuronate <=> UDP-2,3-diacetamido-2,3-dideoxy-alpha-D-glucuronate. Reaction R10100. No gene is listed for this step.
5. UDP-2,3-diacetamido-2,3-dideoxy-alpha-D-glucuronate <=> UDP-2,3-diacetamido-2,3-dideoxy-alpha-D-mannuronate (R09600, EC 5.1.3.23). Catalysed by UDP-GlcNAc3NAcA epimerase: AB849_005655.

Galactose degradation, Leloir pathway, galactose => alpha-D-glucose-1P (module M00632, partly present)
1. D-Galactose <=> alpha-D-Galactose (R10619, EC 5.1.3.3). Catalysed by aldose 1-epimerase: AB849_004605.
2. alpha-D-Galactose <=> alpha-D-Galactose 1-phosphate. Reaction R01092. No gene is listed for this step.
3. alpha-D-Galactose 1-phosphate + UDP-glucose <=> UDP-alpha-D-galactose + D-Glucose 1-phosphate. Reaction R00955. No gene is listed for this step.
4. UDP-alpha-D-galactose <=> UDP-glucose. UDP-glucose <=> UDP-alpha-D-galactose (R00291, EC 5.1.3.2). Catalysed by UDP-glucose 4-epimerase: AB849_005560.

Further reactions
3-Hydroxypropionyl-CoA <=> Propenoyl-CoA. 3-Hydroxypropionyl-CoA <=> Propenoyl-CoA + H2O (R03045, EC 4.2.1.17). Catalysed by enoyl-CoA hydratase: AB849_007140.
Propenoyl-CoA <=> Propanoyl-CoA. Propanoyl-CoA + NADP+ <=> Propenoyl-CoA + NADPH + H+ (R00919, EC 1.3.1.-). Catalysed by acrylyl-CoA reductase (NADPH): AB849_011455.
3-Oxo-OPC8-CoA <=> OPC6-CoA. OPC6-CoA + Acetyl-CoA <=> CoA + 3-Oxo-OPC8-CoA (R07891, EC 2.3.1.16). Catalysed by acetyl-CoA acyltransferase: AB849_000050, AB849_006445, AB849_011555.
3-Oxo-OPC6-CoA <=> OPC4-CoA. OPC4-CoA + Acetyl-CoA <=> CoA + 3-Oxo-OPC6-CoA (R07895, EC 2.3.1.16). Catalysed by acetyl-CoA acyltransferase: AB849_000050, AB849_006445, AB849_011555.
3-Oxo-OPC4-CoA <=> (+)-7-Isojasmonic acid CoA. (+)-7-Isojasmonic acid CoA + Acetyl-CoA <=> CoA + 3-Oxo-OPC4-CoA (R07899, EC 2.3.1.16). Catalysed by acetyl-CoA acyltransferase: AB849_000050, AB849_006445, AB849_011555.
(R)-3-Hydroxybutanoyl-CoA <=> Crotonoyl-CoA. (R)-3-Hydroxybutanoyl-CoA <=> Crotonoyl-CoA + H2O (R03027, EC 4.2.1.55). Catalysed by 3-hydroxybutyryl-CoA dehydratase: AB849_001180.
(2S)-Ethylmalonyl-CoA <=> (2R)-Ethylmalonyl-CoA (R09979, EC 5.1.99.1). Catalysed by methylmalonyl-CoA/ethylmalonyl-CoA epimerase: mce.
D-Erythrose 4-phosphate + Glycerone phosphate <=> Sedoheptulose 1,7-bisphosphate. Sedoheptulose 1,7-bisphosphate <=> Glycerone phosphate + D-Erythrose 4-phosphate (R01829, EC 4.1.2.13). Catalysed by fructose-bisphosphate aldolase, class II: AB849_005255.
Cobyrinate <=> Cob(II)yrinate a,c diamide. Cobyrinate + 2 L-Glutamine + 2 ATP + 2 H2O <=> Cob(II)yrinate a,c diamide + 2 L-Glutamate + 2 ADP + 2 Orthophosphate (R05815, EC 6.3.5.11). Catalysed by cobyrinic acid a,c-diamide synthase: AB849_000625.
trans-Anhydromevalonate 5-phosphate <=> Isopentenyl phosphate. trans-Anhydromevalonate 5-phosphate <=> Isopentenyl phosphate + CO2 (R12895, EC 4.1.1.126). Catalysed by flavin prenyltransferase: AB849_006095.
5-Oxopentanoate <=> Glutarate. 5-Oxopentanoate + NAD+ + H2O <=> Glutarate + NADH + H+ (R02401, EC 1.2.1.20). Catalysed by succinate-semialdehyde dehydrogenase / glutarate-semialdehyde dehydrogenase: AB849_000665, AB849_007485, AB849_008045.
Hydrogenobyrinate <=> Hydrogenobyrinate a,c diamide. Hydrogenobyrinate + 2 L-Glutamine + 2 ATP + 2 H2O <=> Hydrogenobyrinate a,c diamide + 2 Orthophosphate + 2 L-Glutamate + 2 ADP (R05224, EC 6.3.5.9). Catalysed by cobyrinic acid a,c-diamide synthase: AB849_000625.
Hydroxypyruvate <=> D-Glycerate. D-Glycerate + NAD+ <=> Hydroxypyruvate + NADH + H+ (R01388, EC 1.1.1.26). Catalysed by glyoxylate reductase: AB849_008165.
D-Glycerate <=> 2-Phospho-D-glycerate. D-Glycerate + ATP <=> 2-Phospho-D-glycerate + ADP (R08572, EC 2.7.1.165). Catalysed by glycerate 2-kinase: AB849_003110.
Glycolate + Oxygen <=> Glyoxylate + Hydrogen peroxide (R00475, EC 1.1.3.15). Catalysed by glycolate dehydrogenase FAD-linked subunit: AB849_002240; glycolate dehydrogenase iron-sulfur subunit: AB849_002245.
Uridine <=> alpha-D-Ribose 1-phosphate. Uridine + Orthophosphate <=> Uracil + alpha-D-Ribose 1-phosphate (R01876, EC 2.4.2.2). Catalysed by pyrimidine-nucleoside phosphorylase: AB849_009235.
Guanosine <=> alpha-D-Ribose 1-phosphate. Guanosine + Orthophosphate <=> Guanine + alpha-D-Ribose 1-phosphate (R02147, EC 2.4.2.1). Catalysed by purine-nucleoside phosphorylase: AB849_012280; purine-nucleoside phosphorylase: deoD (AB849_011005); purine-nucleoside/S-methyl-5'-thioadenosine phosphorylase / adenosine deaminase: pgeF.
Demethylmenaquinol <=> Menaquinol. Demethylmenaquinol + S-Adenosyl-L-methionine <=> Menaquinol + S-Adenosyl-L-homocysteine (R09736, EC 2.1.1.163). Catalysed by demethylmenaquinone methyltransferase / 2-methoxy-6-polyprenyl-1,4-benzoquinol methylase: AB849_011975.
4-Hydroxybenzoate + all-trans-Polyprenyl diphosphate <=> 4-Hydroxy-3-polyprenylbenzoate. all-trans-Polyprenyl diphosphate + 4-Hydroxybenzoate <=> 4-Hydroxy-3-polyprenylbenzoate + Diphosphate (R05000, EC 2.5.1.39). Catalysed by 4-hydroxybenzoate polyprenyltransferase: AB849_011970.
4-Hydroxy-3-polyprenylbenzoate <=> 2-Polyprenylphenol. 2-Polyprenylphenol + CO2 <=> 4-Hydroxy-3-polyprenylbenzoate (R04985, EC 4.1.1.98). Catalysed by flavin prenyltransferase: AB849_006095.
2-Methoxy-6-all-trans-polyprenyl-1,4-benzoquinol <=> 5-Methoxy-2-methyl-3-(all-trans-polyprenyl)benzene-1,4-diol. S-Adenosyl-L-methionine + 2-Methoxy-6-all-trans-polyprenyl-1,4-benzoquinol <=> S-Adenosyl-L-homocysteine + 5-Methoxy-2-methyl-3-(all-trans-polyprenyl)benzene-1,4-diol (R09737, EC 2.1.1.201). Catalysed by demethylmenaquinone methyltransferase / 2-methoxy-6-polyprenyl-1,4-benzoquinol methylase: AB849_011975.
D-Xylulose <=> D-Xylulose 5-phosphate. ATP + D-Xylulose <=> ADP + D-Xylulose 5-phosphate (R01639, EC 2.7.1.17). Catalysed by xylulokinase: xylB (AB849_004620).
Oxaloacetate <=> L-Aspartate. L-Aspartate + 2-Oxoglutarate <=> Oxaloacetate + L-Glutamate (R00355, EC 2.6.1.1). Catalysed by aspartate aminotransferase: AB849_011600.
Anthraniloyl-CoA <=> 2-Methylquinolin-4-ol. Anthraniloyl-CoA + 2 Malonyl-CoA <=> 2-Methylquinolin-4-ol + 3 CO2 + 3 CoA (R12049, EC 2.3.1.-). Catalysed by acyl carrier protein: acpP (AB849_009890).
Indoleglycerol phosphate <=> Indole. Indoleglycerol phosphate <=> Indole + D-Glyceraldehyde 3-phosphate (R02340, EC 4.2.1.20). Catalysed by tryptophan synthase alpha chain: AB849_011920; tryptophan synthase beta chain: trpB.
Nitrite <=> Nitric oxide. Nitric oxide + H2O + Ferricytochrome c <=> Nitrite + Ferrocytochrome c + H+ (R00783, EC 1.7.2.1). Catalysed by nitrite reductase (NO-forming): AB849_010815.
Nitrite <=> Nitric oxide. Nitric oxide + H2O + Oxidized azurin <=> Nitrite + Reduced azurin + H+ (R00785, EC 1.7.2.1). Catalysed by nitrite reductase (NO-forming): AB849_010815.
Acetate <=> Acetyl phosphate. ATP + Acetate <=> ADP + Acetyl phosphate (R00315, EC 2.7.2.1). Catalysed by acetate kinase: AB849_011605.
Acetate <=> Acetyl-CoA. ATP + Acetate + CoA <=> AMP + Diphosphate + Acetyl-CoA (R00235, EC 6.2.1.1). Catalysed by acetyl-CoA synthetase: AB849_007120, acsA (AB849_007700), AB849_008100.
5,10-Methylenetetrahydrofolate <=> 5-Methyltetrahydrofolate. 5-Methyltetrahydrofolate + NAD+ <=> 5,10-Methylenetetrahydrofolate + NADH + H+ (R07168, EC 1.5.1.54). Catalysed by methionine synthase / methylenetetrahydrofolate reductase (NADH): AB849_006350.
D-Galactonate <=> 2-Dehydro-3-deoxy-D-galactonate. D-Galactonate <=> 2-Dehydro-3-deoxy-D-galactonate + H2O (R03033, EC 4.2.1.6). Catalysed by galactonate dehydratase: dgoD (AB849_000510).
Adenosine <=> Inosine. Adenosine + H2O <=> Inosine + Ammonia (R01560, EC 3.5.4.4). Catalysed by purine-nucleoside/S-methyl-5'-thioadenosine phosphorylase / adenosine deaminase: pgeF.
Inosine <=> Hypoxanthine. Inosine + Orthophosphate <=> Hypoxanthine + alpha-D-Ribose 1-phosphate (R01863, EC 2.4.2.1). Catalysed by purine-nucleoside phosphorylase: AB849_012280; purine-nucleoside phosphorylase: deoD; purine-nucleoside/S-methyl-5'-thioadenosine phosphorylase / adenosine deaminase: pgeF.
Thiamin monophosphate <=> Thiamine. Thiamin monophosphate + H2O <=> Thiamine + Orthophosphate (R02135, EC 3.1.3.1, 3.1.3.100). Catalysed by alkaline phosphatase: AB849_006690; ribosome biogenesis GTPase / thiamine phosphate phosphatase: rsgA (AB849_009760).
Thiamine <=> Thiamin diphosphate. ATP + Thiamine <=> AMP + Thiamin diphosphate (R00619, EC 2.7.6.2). Catalysed by thiamine pyrophosphokinase: AB849_009775.
2-trans,6-trans-Farnesal <=> Farnesoic acid. 2-trans,6-trans-Farnesal + NAD+ + H2O <=> Farnesoic acid + NADH + H+ (R08146, EC 1.2.1.3). Catalysed by aldehyde dehydrogenase (NAD+): AB849_008150.
Dethiobiotin <=> Biotin. Dethiobiotin + Sulfur donor + 2 S-Adenosyl-L-methionine + 2 e- + 2 H+ <=> Biotin + 2 L-Methionine + 2 5'-Deoxyadenosine (R01078, EC 2.8.1.6). Catalysed by biotin synthase: bioB (AB849_006420).
L-Threonine <=> 2-Oxobutanoate. L-Threonine <=> 2-Oxobutanoate + Ammonia (R00996, EC 4.3.1.19). Catalysed by threonine dehydratase: ilvA (AB849_009985).
7,8-Dihydroneopterin 3'-triphosphate <=> 6-Pyruvoyltetrahydropterin. 7,8-Dihydroneopterin 3'-triphosphate <=> 6-Pyruvoyltetrahydropterin + Triphosphate (R04286, EC 4.2.3.12). Catalysed by 6-pyruvoyltetrahydropterin/6-carboxytetrahydropterin synthase: AB849_007090.
Ammonia <=> L-Glutamine. ATP + L-Glutamate + Ammonia <=> ADP + Orthophosphate + L-Glutamine (R00253, EC 6.3.1.2). Catalysed by glutamine synthetase: glnA (AB849_010725).
Phosphoenolpyruvate <=> (2R)-O-Phospho-3-sulfolactate. (2R)-O-Phospho-3-sulfolactate <=> Sulfite + Phosphoenolpyruvate (R07476, EC 4.4.1.19). Catalysed by phosphosulfolactate synthase: AB849_012595.
(2R)-3-Sulfolactate <=> 3-Sulfopyruvate. (2R)-3-Sulfolactate + NAD+ <=> 3-Sulfopyruvate + NADH + H+ (R07136, EC 1.1.1.37). Catalysed by malate dehydrogenase: mdh.
L-Arginine <=> L-Ornithine + Urea. L-Arginine + H2O <=> L-Ornithine + Urea (R00551, EC 3.5.3.1). Catalysed by arginase: rocF (AB849_003590).
L-Aspartate 4-semialdehyde <=> L-2,4-Diaminobutanoate. L-Glutamate + L-Aspartate 4-semialdehyde <=> 2-Oxoglutarate + L-2,4-Diaminobutanoate (R06977, EC 2.6.1.76). Catalysed by diaminobutyrate-2-oxoglutarate transaminase: AB849_001445.
D-glycero-beta-D-manno-Heptose 1,7-bisphosphate <=> D-glycero-beta-D-manno-Heptose 1-phosphate. D-glycero-beta-D-manno-Heptose 1,7-bisphosphate + H2O <=> D-glycero-beta-D-manno-Heptose 1-phosphate + Orthophosphate (R05647, EC 3.1.3.82). Catalysed by D-glycero-D-manno-heptose 1,7-bisphosphate phosphatase: AB849_011535.
Propanoyl-CoA <=> Propenoyl-CoA. Electron-transferring flavoprotein + Propanoyl-CoA <=> Reduced electron-transferring flavoprotein + Propenoyl-CoA (R04432, EC 1.3.8.1). Catalysed by butyryl-CoA dehydrogenase: AB849_005190.
3-Oxopropanoate <=> Acetyl-CoA. 3-Oxopropanoate + CoA + NAD+ <=> Acetyl-CoA + CO2 + NADH + H+ (R00705, EC 1.2.1.18, 1.2.1.27). Catalysed by malonate-semialdehyde dehydrogenase (acetylating) / methylmalonate-semialdehyde dehydrogenase: AB849_001085.
3-Oxopropanoate <=> Acetyl-CoA. 3-Oxopropanoate + CoA + NADP+ <=> Acetyl-CoA + CO2 + NADPH + H+ (R00706, EC 1.2.1.18). Catalysed by malonate-semialdehyde dehydrogenase (acetylating) / methylmalonate-semialdehyde dehydrogenase: AB849_001085.
O-Phospho-L-homoserine <=> L-Threonine. O-Phospho-L-homoserine + H2O <=> L-Threonine + Orthophosphate (R01466, EC 4.2.3.1). Catalysed by threonine synthase: AB849_012940.
Ascorbate <=> L-Ascorbate 6-phosphate. Protein N(pi)-phospho-L-histidine + Ascorbate <=> Protein histidine + L-Ascorbate 6-phosphate (R07671, EC 2.7.1.194). Catalysed by ascorbate PTS system EIIA or EIIAB component: AB849_012200; ascorbate PTS system EIIB component: AB849_006145; ascorbate PTS system EIIC component: AB849_006150.
L-Ribulose 5-phosphate <=> D-Xylulose 5-phosphate (R05850, EC 5.1.3.4). Catalysed by L-ribulose-5-phosphate 4-epimerase: AB849_000610.
Acetoacetate <=> (R)-3-Hydroxybutanoate. (R)-3-Hydroxybutanoate + NAD+ <=> Acetoacetate + NADH + H+ (R01361, EC 1.1.1.30). Catalysed by 3-hydroxybutyrate dehydrogenase: AB849_007770.
L-Serine <=> Pyruvate. L-Serine <=> Pyruvate + Ammonia (R00220, EC 4.3.1.17, 4.3.1.19). Catalysed by L-serine dehydratase: sdaAB (AB849_009805), sdaAA (AB849_009810); threonine dehydratase: ilvA.
3-Aminopropanal <=> beta-Alanine. 3-Aminopropanal + NAD+ + H2O <=> beta-Alanine + NADH + H+ (R00904, EC 1.2.1.3). Catalysed by aldehyde dehydrogenase (NAD+): AB849_008150.
S-Adenosyl-L-homocysteine <=> L-Homocysteine. S-Adenosyl-L-homocysteine + H2O <=> Adenosine + L-Homocysteine (R00192, EC 3.13.2.1). Catalysed by adenosylhomocysteinase: AB849_009445.
N4-Acetylaminobutanal <=> 4-Acetamidobutanoate. N4-Acetylaminobutanal + NAD+ + H2O <=> 4-Acetamidobutanoate + NADH + H+ (R05050, EC 1.2.1.3). Catalysed by aldehyde dehydrogenase (NAD+): AB849_008150.
Sulfate <=> Adenylyl sulfate. ATP + Sulfate <=> Diphosphate + Adenylyl sulfate (R00529, EC 2.7.7.4). Catalysed by sulfate adenylyltransferase: sat (AB849_007530).
3'-Phosphoadenylyl sulfate <=> Sulfite. Thioredoxin + 3'-Phosphoadenylyl sulfate <=> Thioredoxin disulfide + Sulfite + Adenosine 3',5'-bisphosphate (R02021, EC 1.8.4.8). Catalysed by phosphoadenosine phosphosulfate reductase: AB849_007525.
1-Acyl-sn-glycerol 3-phosphate <=> Phosphatidate. Phosphatidate + CoA <=> 1-Acyl-sn-glycerol 3-phosphate + Acyl-CoA (R02241, EC 2.3.1.51). Catalysed by 1-acyl-sn-glycerol-3-phosphate acyltransferase: AB849_012055.
[Lipoyl-carrier protein E2]-N6-octanoyl-L-lysine <=> Enzyme N6-(dihydrolipoyl)lysine. [Lipoyl-carrier protein E2]-N6-octanoyl-L-lysine + [Fe-S] cluster scaffold protein carrying a [4Fe-4S]2+ cluster + 2 S-Adenosyl-L-methionine + 2 Reduced [2Fe-2S] ferredoxin + 8 H+ <=> Enzyme N6-(dihydrolipoyl)lysine + [Fe-S] cluster scaffold protein + 2 Hydrogen sulfide + 4 Fe2+ + 2 L-Methionine + 2 5'-Deoxyadenosine + 2 Oxidized [2Fe-2S] ferredoxin (R12423, EC 2.8.1.8). Catalysed by lipoyl synthase: lipA.
2,5-Dioxopentanoate <=> 2-Oxoglutarate. 2,5-Dioxopentanoate + NADP+ + H2O <=> 2-Oxoglutarate + NADPH + H+ (R00264, EC 1.2.1.3). Catalysed by aldehyde dehydrogenase (NAD+): AB849_008150.
D-glycero-alpha-D-manno-Heptose 1,7-bisphosphate <=> D-glycero-alpha-D-manno-Heptose 1-phosphate. D-glycero-alpha-D-manno-Heptose 1,7-bisphosphate + H2O <=> D-glycero-alpha-D-manno-Heptose 1-phosphate + Orthophosphate (R09771, EC 3.1.3.83). Catalysed by D-glycero-D-manno-heptose 1,7-bisphosphate phosphatase: AB849_011535.
3-Phospho-D-glycerate <=> 3-Phosphonooxypyruvate. 3-Phospho-D-glycerate + NAD+ <=> 3-Phosphonooxypyruvate + NADH + H+ (R01513, EC 1.1.1.95). Catalysed by D-3-phosphoglycerate dehydrogenase / 2-oxoglutarate reductase: AB849_012140.
Prephenate <=> 3-(4-Hydroxyphenyl)pyruvate. Prephenate + NAD+ <=> 3-(4-Hydroxyphenyl)pyruvate + CO2 + NADH + H+ (R01728, EC 1.3.1.12). Catalysed by prephenate dehydrogenase: AB849_011910.
Succinate semialdehyde <=> Succinate. Succinate semialdehyde + NAD+ + H2O <=> Succinate + NADH + H+ (R00713, EC 1.2.1.16). Catalysed by succinate-semialdehyde dehydrogenase / glutarate-semialdehyde dehydrogenase: AB849_000665, AB849_007485, AB849_008045.
Succinate semialdehyde <=> Succinate. Succinate semialdehyde + NADP+ + H2O <=> Succinate + NADPH + H+ (R00714, EC 1.2.1.16, 1.2.1.79). Catalysed by succinate-semialdehyde dehydrogenase / glutarate-semialdehyde dehydrogenase: AB849_000665, AB849_007485, AB849_008045.
Fe-coproporphyrin III <=> Heme. Fe-coproporphyrin III + 2 S-Adenosyl-L-methionine <=> Heme + 2 CO2 + 2 5'-Deoxyadenosine + 2 L-Methionine (R12002, EC 1.3.98.6). Catalysed by AdoMet-dependent heme synthase: AB849_010810.
L-Arogenate <=> L-Phenylalanine. L-Arogenate <=> L-Phenylalanine + H2O + CO2 (R00691, EC 4.2.1.51). Catalysed by prephenate dehydratase: pheA.
L-Glutamate 5-semialdehyde <=> L-Glutamate. L-Glutamate 5-semialdehyde + NADP+ + H2O <=> L-Glutamate + NADPH + H+ (R13148, EC 1.2.1.88). Catalysed by 1-pyrroline-5-carboxylate dehydrogenase: pruA (AB849_007435).
Nitrite <=> Ammonia. Ammonia + 2 H2O + 6 Oxidized ferredoxin <=> Nitrite + 6 Reduced ferredoxin + 6 H+ (R00790, EC 1.7.7.1). Catalysed by ferredoxin-nitrite reductase: AB849_007515.
Hexadecanoic acid <=> Palmitoyl-CoA. ATP + Hexadecanoic acid + CoA <=> AMP + Palmitoyl-CoA + Diphosphate (R01280, EC 6.2.1.3). Catalysed by long-chain-fatty-acid---CoA ligase: AB849_000360, AB849_000800, AB849_011565.
Ubiquinone + NADH + H+ => Ubiquinol + NAD+. Ubiquinone + NADH + H+ + 4 H+ <=> Ubiquinol + NAD+ + 4 H+ (R11945, EC 7.1.1.2). Catalysed by NADH-quinone oxidoreductase subunit A: AB849_005405; NADH-quinone oxidoreductase subunit B: AB849_005410; NADH-quinone oxidoreductase subunit C: AB849_005415; NADH-quinone oxidoreductase subunit D: AB849_005420; NADH-quinone oxidoreductase subunit H: nuoH (AB849_005425); NADH-quinone oxidoreductase subunit I: nuoI (AB849_005430); NADH-quinone oxidoreductase subunit J: AB849_005435; NADH-quinone oxidoreductase subunit K: nuoK (AB849_005440); NADH-quinone oxidoreductase subunit L: AB849_005445; NADH-quinone oxidoreductase subunit M: AB849_005450; NADH-quinone oxidoreductase subunit N: AB849_005455.
D-Ribose 5-phosphate <=> 5-Phospho-alpha-D-ribose 1-diphosphate. ATP + D-Ribose 5-phosphate <=> AMP + 5-Phospho-alpha-D-ribose 1-diphosphate (R01049, EC 2.7.6.1). Catalysed by ribose-phosphate pyrophosphokinase: AB849_004350.
D-Ribose 5-phosphate + D-Glyceraldehyde 3-phosphate + L-Glutamine <=> Pyridoxal phosphate. D-Ribose 5-phosphate + D-Glyceraldehyde 3-phosphate + L-Glutamine <=> Pyridoxal phosphate + L-Glutamate + 3 H2O + Orthophosphate (R10089, EC 4.3.3.6). Catalysed by pyridoxal 5'-phosphate synthase pdxS subunit: pdxS (AB849_004810); pyridoxal 5'-phosphate synthase pdxT subunit: pdxT (AB849_004805).
2-Oxoadipate <=> Glutaryl-CoA. 2-Oxoadipate + CoA + NAD+ <=> Glutaryl-CoA + CO2 + NADH + H+ (R01933, EC 1.2.1.-). Catalysed by dihydrolipoyl dehydrogenase: lpdA.
Cadaverine <=> N-Hydroxycadaverine. Cadaverine + FADH2 + Oxygen <=> N-Hydroxycadaverine + FAD + H2O (R13598, EC 1.14.13.-). Catalysed by putrescine/cadaverine/1,3-diaminopropane N-hydroxylase: AB849_001425.
Malonyl-[acyl-carrier protein] + Hexadecanoyl-[acp] <=> 3-Oxostearoyl-[acp]. Hexadecanoyl-[acp] + Malonyl-[acyl-carrier protein] <=> 3-Oxostearoyl-[acp] + Acyl-carrier protein + CO2 (R07762, EC 2.3.1.179). Catalysed by 3-oxoacyl-[acyl-carrier-protein] synthase II: fabF.
3-Oxostearoyl-[acp] <=> (3R)-3-Hydroxyoctadecanoyl-[acyl-carrier protein]. 3-Oxostearoyl-[acp] + NADPH + H+ <=> (3R)-3-Hydroxyoctadecanoyl-[acyl-carrier protein] + NADP+ (R07763, EC 1.1.1.100). Catalysed by 3-oxoacyl-[acyl-carrier protein] reductase: AB849_000370, AB849_002260, AB849_006850, fabG, AB849_010520, AB849_011510, AB849_011560.
(3R)-3-Hydroxyoctadecanoyl-[acyl-carrier protein] <=> (2E)-Octadecenoyl-[acp]. (3R)-3-Hydroxyoctadecanoyl-[acyl-carrier protein] <=> (2E)-Octadecenoyl-[acp] + H2O (R07764, EC 2.3.1.-, 4.2.1.-). Catalysed by 3-hydroxyacyl-[acyl-carrier-protein] dehydratase: fabZ.
(2E)-Octadecenoyl-[acp] <=> Octadecanoyl-[acyl-carrier protein]. (2E)-Octadecenoyl-[acp] + NADH + H+ <=> Octadecanoyl-[acyl-carrier protein] + NAD+ (R07765, EC 1.3.1.9). Catalysed by enoyl-[acyl-carrier protein] reductase I: fabI.
Octanoic acid <=> [Lipoyl-carrier protein E2]-N6-octanoyl-L-lysine. ATP + Octanoic acid + Lipoyl-carrier protein E2 <=> [Lipoyl-carrier protein E2]-N6-octanoyl-L-lysine + AMP + Diphosphate (R12429, EC 6.3.1.20). Catalysed by lipoate---protein ligase: AB849_001915.
CoA <=> Acyl-carrier protein. CoA + Apo-[acyl-carrier protein] <=> Adenosine 3',5'-bisphosphate + Acyl-carrier protein (R01625, EC 2.7.8.7, 2.7.8.-). Catalysed by holo-[acyl-carrier protein] synthase: acpS (AB849_003505); 4'-phosphopantetheinyl transferase: AB849_006200.
Acetoacetyl-CoA <=> (S)-3-Hydroxybutanoyl-CoA. (S)-3-Hydroxybutanoyl-CoA + NADP+ <=> Acetoacetyl-CoA + NADPH + H+ (R01976, EC 1.1.1.157). Catalysed by 3-hydroxybutyryl-CoA dehydrogenase: AB849_005180, AB849_008005, AB849_008010, AB849_011610.
Crotonoyl-CoA <=> Butanoyl-CoA. Butanoyl-CoA + NAD+ <=> Crotonoyl-CoA + NADH + H+ (R01171, EC 1.3.1.44). Catalysed by enoyl-[acyl-carrier protein] reductase / trans-2-enoyl-CoA reductase (NAD+): AB849_009380.
Propanoyl-CoA <=> 2-Methylacetoacetyl-CoA. Propanoyl-CoA + Acetyl-CoA <=> CoA + 2-Methylacetoacetyl-CoA (R00927, EC 2.3.1.16). Catalysed by acetyl-CoA acyltransferase: AB849_000050, AB849_006445, AB849_011555.
Propanoyl-CoA <=> Enzyme N6-(S-propyldihydrolipoyl)lysine. Propanoyl-CoA + Enzyme N6-(dihydrolipoyl)lysine <=> CoA + Enzyme N6-(S-propyldihydrolipoyl)lysine (R10998, EC 2.3.1.168). Catalysed by 2-oxoisovalerate dehydrogenase E2 component (dihydrolipoyl transacylase): AB849_007160, AB849_012375.
L-Glutamate <=> L-Glutamine. L-Glutamine + H2O <=> L-Glutamate + Ammonia (R00256, EC 3.5.1.2, 6.3.5.5). Catalysed by glutaminase: glsA (AB849_007835); carbamoyl-phosphate synthase large subunit: carB; carbamoyl-phosphate synthase small subunit: carA; phosphoribosylformylglycinamidine synthase subunit PurQ / glutaminase: purQ.
2-Oxoglutaramate <=> 2-Oxoglutarate. 2-Oxoglutaramate + H2O <=> 2-Oxoglutarate + Ammonia (R00269, EC 3.5.1.3). Catalysed by omega-amidase: AB849_008565.
L-Glutamate <=> D-Glutamate (R00260, EC 5.1.1.3). Catalysed by glutamate racemase: racE (AB849_000235).
L-Glutamate <=> (S)-1-Pyrroline-5-carboxylate. (S)-1-Pyrroline-5-carboxylate + NAD+ + 2 H2O <=> L-Glutamate + NADH + H+ (R00707, EC 1.2.1.88). Catalysed by 1-pyrroline-5-carboxylate dehydrogenase: pruA.
2-Oxoglutarate <=> L-Glutamate. L-Glutamate + NAD+ + H2O <=> 2-Oxoglutarate + Ammonia + NADH + H+ (R00243, EC 1.4.1.2). Catalysed by glutamate dehydrogenase: AB849_003450, AB849_012085.
(4R)-4-Hydroxy-2-oxoglutarate <=> L-erythro-4-Hydroxyglutamate. L-erythro-4-Hydroxyglutamate + 2-Oxoglutarate <=> (4R)-4-Hydroxy-2-oxoglutarate + L-Glutamate (R05052, EC 2.6.1.1). Catalysed by aspartate aminotransferase: AB849_011600.
L-erythro-4-Hydroxyglutamate <=> L-1-Pyrroline-3-hydroxy-5-carboxylate. L-1-Pyrroline-3-hydroxy-5-carboxylate + NAD+ + 2 H2O <=> L-erythro-4-Hydroxyglutamate + NADH + H+ (R04444, EC 1.2.1.88). Catalysed by 1-pyrroline-5-carboxylate dehydrogenase: pruA.
L-erythro-4-Hydroxyglutamate <=> L-1-Pyrroline-3-hydroxy-5-carboxylate. L-1-Pyrroline-3-hydroxy-5-carboxylate + NADP+ + 2 H2O <=> L-erythro-4-Hydroxyglutamate + NADPH + H+ (R04445, EC 1.2.1.88). Catalysed by 1-pyrroline-5-carboxylate dehydrogenase: pruA.
L-erythro-4-Hydroxyglutamate <=> L-4-Hydroxyglutamate semialdehyde. L-erythro-4-Hydroxyglutamate + NADH + H+ <=> L-4-Hydroxyglutamate semialdehyde + NAD+ + H2O (R05051, EC 1.2.1.88). Catalysed by 1-pyrroline-5-carboxylate dehydrogenase: pruA.
(4R)-4-Hydroxy-2-oxoglutarate <=> L-erythro-4-Hydroxyglutamate. D-Aspartate + (4R)-4-Hydroxy-2-oxoglutarate <=> Oxaloacetate + L-erythro-4-Hydroxyglutamate (R05053, EC 2.6.1.21). Catalysed by D-alanine transaminase: dat (AB849_012675).
Glyoxylate <=> Glycolate. Glycolate + Acceptor <=> Glyoxylate + Reduced acceptor (R00476, EC 1.1.99.14). Catalysed by glycolate dehydrogenase FAD-linked subunit: AB849_002240; glycolate dehydrogenase iron-sulfur subunit: AB849_002245.
Pyridoxine <=> Pyridoxine phosphate. ATP + Pyridoxine <=> ADP + Pyridoxine phosphate (R01909, EC 2.7.1.35). Catalysed by pyridoxine kinase: pdxK (AB849_002395).
Glycine <=> L-2-Amino-3-oxobutanoic acid. Acetyl-CoA + Glycine <=> CoA + L-2-Amino-3-oxobutanoic acid (R00371, EC 2.3.1.29). Catalysed by glycine C-acetyltransferase: AB849_001570.
Acetate <=> Acetyl adenylate. ATP + Acetate <=> Diphosphate + Acetyl adenylate (R00316, EC 6.2.1.1). Catalysed by acetyl-CoA synthetase: AB849_007120, acsA, AB849_008100.
Acetyl adenylate <=> Acetyl-CoA. Acetyl adenylate + CoA <=> AMP + Acetyl-CoA (R00236, EC 6.2.1.1). Catalysed by acetyl-CoA synthetase: AB849_007120, acsA, AB849_008100.
Acetaldehyde <=> Acetate. Acetaldehyde + NAD+ + H2O <=> Acetate + NADH + H+ (R00710, EC 1.2.1.3). Catalysed by aldehyde dehydrogenase (NAD+): AB849_008150.
Acetaldehyde <=> Acetate. Acetaldehyde + NADP+ + H2O <=> Acetate + NADPH + H+ (R00711, EC 1.2.1.-). Catalysed by aldehyde dehydrogenase: AB849_002045.
